SRR9275506.asm1 (Gibbons-Lab/2021_microbiome_course_data): Cell Envelope Biosynthesis
Organism: an organism or community that the file does not name
46 reactions and 24 genes.
The model file names no subsystems; reactions are grouped by the subsystem or pathway that their identifiers have in BiGG, VMH, KEGG or MetaCyc, so a group may be only a fragment of its pathway.

reaction | equation | compartment | EC | gene rule | PMID
D-alanine-D-alanine ligase (reversible) | 2 D-Alanine + ATP ⇌ ADP + D-Alanyl-D-alanine + H+ + Phosphate | cytosol | 6.3.2.4 | k141_56_15 | -
UDP-N-acetylmuramoyl-L-alanyl-D-glutamyl-meso-2,6-diaminopimeloyl-D-alanyl-D-alanine synthetase | D-Alanyl-D-alanine + ATP + UDP-N-acetylmuramoyl-L-alanyl-D-gamma-glutamyl-meso-2,6-diaminopimelate → ADP + H+ + Phosphate + UDP-N-acetylmuramoyl-L-alanyl-D-glutamyl-meso-2,6-diaminopimeloyl-D-alanyl-D-alanine | cytosol | 6.3.2.10 | k141_35_104 | -
Phospho-N-acetylmuramoyl-pentapeptide-transferase (meso-2,6-diaminopimelate) | Undecaprenyl phosphate + UDP-N-acetylmuramoyl-L-alanyl-D-glutamyl-meso-2,6-diaminopimeloyl-D-alanyl-D-alanine → Undecaprenyl-diphospho-N-acetylmuramoyl-L-alanyl-D-glutamyl-meso-2,6-diaminopimeloyl-D-alanyl-D-alanine + UMP | cytosol | 2.7.8.13 | k141_35_105 | -
UDP-N-acetylglucosamine-N-acetylmuramyl-(pentapeptide)pyrophosphoryl-undecaprenol N-acetylglucosamine transferase | UDP-N-acetyl-D-glucosamine + Undecaprenyl-diphospho-N-acetylmuramoyl-L-alanyl-D-glutamyl-meso-2,6-diaminopimeloyl-D-alanyl-D-alanine → H+ + Undecaprenyl-diphospho-N-acetylmuramoyl-(N-acetylglucosamine)-L-ala-D-glu-meso-2,6-diaminopimeloyl-D-ala-D-ala + UDP | cytosol | 2.4.1.227 | k141_35_108 | -
Fatty-acid-CoA thioesterase (decanoate) | Decanoyl-CoA (n-C10:0CoA) + H2O → Coenzyme A + Decanoate (n-C10:0) + H+ | cytosol | 3.1.2.2 | k141_56_232 | -
Fatty-acid-CoA thioesterase (octanoate) | H2O + Octanoyl-CoA (n-C8:0CoA) → Coenzyme A + H+ + Octanoate (n-C8:0) | cytosol | - | k141_56_232 | -
Acyl-[acyl-carrier-protein] synthetase  (n-C8:0) | Acyl carrier protein + ATP + Octanoate (n-C8:0) → AMP + Octanoyl-ACP (n-C8:0ACP) + Diphosphate | cytosol | 6.2.1. | k141_47_89 | -
Fatty-acyl-ACP hydrolase | H2O + Octanoyl-ACP (n-C8:0ACP) → Acyl carrier protein + H+ + Octanoate (n-C8:0) | cytosol | 3.1.2.21 | - | -
Acyl-[acyl-carrier-protein] synthetase  (n-C14:1) | Acyl carrier protein + ATP + Tetradecenoate (n-C14:1) → AMP + Diphosphate + Cis-tetradec-7-enoyl-[acyl-carrier protein] (n-C14:1) | cytosol | 6.2.1.20 | k141_47_89 | -
Fatty-acyl-ACP hydrolase | H2O + Cis-tetradec-7-enoyl-[acyl-carrier protein] (n-C14:1) → Acyl carrier protein + H+ + Tetradecenoate (n-C14:1) | cytosol | 3.1.2.14 | k141_56_85 | -
Acyl-[acyl-carrier-protein] synthetase  (n-C16:1) | Acyl carrier protein + ATP + Hexadecenoate (n-C16:1) → AMP + Cis-hexadec-9-enoyl-[acyl-carrier protein] (n-C16:1) + Diphosphate | cytosol | - | k141_47_89 | -
Fatty-acyl-ACP hydrolase | H2O + Cis-hexadec-9-enoyl-[acyl-carrier protein] (n-C16:1) → Acyl carrier protein + H+ + Hexadecenoate (n-C16:1) | cytosol | 3.1.2.14 | k141_56_85 | -
Acyl-[acyl-carrier-protein] synthetase  (n-C12:0) | Acyl carrier protein + ATP + Dodecanoate (n-C12:0) → AMP + Dodecanoyl-ACP (n-C12:0ACP) + Diphosphate | cytosol | 6.2.1. | k141_47_89 | -
Fatty-acyl-ACP hydrolase | Dodecanoyl-ACP (n-C12:0ACP) + H2O → Acyl carrier protein + Dodecanoate (n-C12:0) + H+ | cytosol | 3.1.2.21 | k141_56_85 | -
Fatty-acid-CoA ligase (dodecanoate transport via vectoral Co-A coupling) | ATP [cytosol] + Coenzyme A [cytosol] + Dodecanoate (n-C12:0) [periplasm] + H+ [periplasm] → AMP [cytosol] + Dodecanoyl-CoA (n-C12:0CoA) [cytosol] + H+ [cytosol] + Diphosphate [cytosol] | several | - | k141_33_38 or k141_33_90 | -
Fatty-acid-CoA thioesterase (dodecanoate) | Dodecanoyl-CoA (n-C12:0CoA) + H2O → Coenzyme A + Dodecanoate (n-C12:0) + H+ | cytosol | 3.1.2.2 | k141_56_232 | -
Fatty-acid-CoA ligase (tetradecanoate transport via vectoral Co-A coupling) | ATP [cytosol] + Coenzyme A [cytosol] + H+ [periplasm] + Tetradecanoate (n-C14:0) [periplasm] → AMP [cytosol] + H+ [cytosol] + Diphosphate [cytosol] + Tetradecanoyl-CoA (n-C14:0CoA) [cytosol] | several | - | k141_33_38 or k141_33_90 | -
Fatty-acid-CoA thioesterase (tetradecanoate) | H2O + Tetradecanoyl-CoA (n-C14:0CoA) → Coenzyme A + H+ + Tetradecanoate (n-C14:0) | cytosol | 3.1.2.2 | k141_56_232 | -
Fatty-acid-CoA ligase (tetradecenoate transport via vectoral Co-A coupling) | ATP [cytosol] + Coenzyme A [cytosol] + H+ [periplasm] + Tetradecenoate (n-C14:1) [periplasm] → AMP [cytosol] + H+ [cytosol] + Diphosphate [cytosol] + Tetradecenoyl-CoA (n-C14:1CoA) [cytosol] | several | - | k141_33_38 or k141_33_90 | -
Fatty-acid-CoA thioesterase (tetradecenoate) | H2O + Tetradecenoyl-CoA (n-C14:1CoA) → Coenzyme A + H+ + Tetradecenoate (n-C14:1) | cytosol | - | k141_56_232 | -
Fatty-acid-CoA ligase (hexadecanoate transport via vectoral Co-A coupling) | ATP [cytosol] + Coenzyme A [cytosol] + H+ [periplasm] + Hexadecanoate (n-C16:0) [periplasm] → AMP [cytosol] + H+ [cytosol] + Palmitoyl-CoA (n-C16:0CoA) [cytosol] + Diphosphate [cytosol] | several | - | k141_33_38 or k141_33_90 | -
Fatty-acid-CoA thioesterase (hexadecanoate) | H2O + Palmitoyl-CoA (n-C16:0CoA) → Coenzyme A + H+ + Hexadecanoate (n-C16:0) | cytosol | 3.1.2.2, 3.1.2.22 | k141_56_232 | -
Fatty-acid-CoA ligase (hexadecenoate transport via vectoral Co-A coupling) | ATP [cytosol] + Coenzyme A [cytosol] + H+ [periplasm] + Hexadecenoate (n-C16:1) [periplasm] → AMP [cytosol] + H+ [cytosol] + Hexadecenoyl-CoA (n-C16:1CoA) [cytosol] + Diphosphate [cytosol] | several | - | k141_33_38 or k141_33_90 | -
Fatty-acid-CoA thioesterase (hexadecenoate) | H2O + Hexadecenoyl-CoA (n-C16:1CoA) → Coenzyme A + H+ + Hexadecenoate (n-C16:1) | cytosol | - | k141_56_232 | -
Fatty-acid-CoA ligase (octadecanoate transport via vectoral Co-A coupling) | ATP [cytosol] + Coenzyme A [cytosol] + H+ [periplasm] + Octadecanoate (n-C18:0) [periplasm] → AMP [cytosol] + H+ [cytosol] + Diphosphate [cytosol] + Stearoyl-CoA (n-C18:0CoA) [cytosol] | several | - | k141_33_38 or k141_33_90 | -
Fatty-acid-CoA thioesterase (octadecanoate) | H2O + Stearoyl-CoA (n-C18:0CoA) → Coenzyme A + H+ + Octadecanoate (n-C18:0) | cytosol | 3.1.2.2 | k141_56_232 | -
Fatty-acid-CoA ligase (octadecenoate transport via vectoral Co-A coupling) | ATP [cytosol] + Coenzyme A [cytosol] + H+ [periplasm] + Octadecenoate (n-C18:1) [periplasm] → AMP [cytosol] + H+ [cytosol] + Octadecenoyl-CoA (n-C18:1CoA) [cytosol] + Diphosphate [cytosol] | several | - | k141_33_38 or k141_33_90 | -
Fatty-acid-CoA thioesterase (octadecenoate) | H2O + Octadecenoyl-CoA (n-C18:1CoA) → Coenzyme A + H+ + Octadecenoate (n-C18:1) | cytosol | - | k141_56_232 | -
Fatty-acid-CoA ligase (hexanoate transport via vectoral Co-A coupling) | ATP [cytosol] + Coenzyme A [cytosol] + H+ [periplasm] + Hexanoate (n-C6:0) [periplasm] → AMP [cytosol] + H+ [cytosol] + Hexanoyl-CoA (n-C6:0CoA) [cytosol] + Diphosphate [cytosol] | several | - | k141_33_38 or k141_33_90 | -
Fatty-acid-CoA thioesterase (hexanoate) | H2O + Hexanoyl-CoA (n-C6:0CoA) → Coenzyme A + H+ + Hexanoate (n-C6:0) | cytosol | - | k141_56_232 | -
Glucosamine-1-phosphate N-acetyltransferase | Acetyl-CoA + D-Glucosamine 1-phosphate → N-Acetyl-D-glucosamine 1-phosphate + Coenzyme A + H+ | cytosol | 2.3.1.157, 2.3.1.4 | k141_28_121 | -
UDP-N-acetylglucosamine diphosphorylase | N-Acetyl-D-glucosamine 1-phosphate + H+ + UTP → Diphosphate + UDP-N-acetyl-D-glucosamine | cytosol | 2.7.7.23 | k141_28_121 | -
UDP-N-acetylglucosamine 1-carboxyvinyltransferase | Phosphoenolpyruvate + UDP-N-acetyl-D-glucosamine → Phosphate + UDP-N-acetyl-3-O-(1-carboxyvinyl)-D-glucosamine | cytosol | 2.5.1.7 | k141_56_12 | -
UDP-N-acetylenolpyruvoylglucosamine reductase | H+ + Nicotinamide adenine dinucleotide phosphate - reduced + UDP-N-acetyl-3-O-(1-carboxyvinyl)-D-glucosamine → Nicotinamide adenine dinucleotide phosphate + UDP-N-acetylmuramate | cytosol | 1.3.1.98 | k141_56_125 | -
UDP-N-acetylmuramoyl-L-alanine synthetase | L-Alanine + ATP + UDP-N-acetylmuramate → ADP + H+ + Phosphate + UDP-N-acetylmuramoyl-L-alanine | cytosol | 6.3.2.8 | k141_35_109 or k141_58_155 | -
UDP-N-acetylmuramoyl-L-alanyl-D-glutamate synthetase | ATP + D-Glutamate + UDP-N-acetylmuramoyl-L-alanine → ADP + H+ + Phosphate + UDP-N-acetylmuramoyl-L-alanyl-D-glutamate | cytosol | 6.3.2.9 | k141_35_106 or k141_35_123 | -
UDP-N-acetylmuramoyl-L-alanyl-D-glutamyl-meso-2,6-diaminopimelate synthetase | Meso-2,6-Diaminoheptanedioate + ATP + UDP-N-acetylmuramoyl-L-alanyl-D-glutamate → ADP + H+ + Phosphate + UDP-N-acetylmuramoyl-L-alanyl-D-gamma-glutamyl-meso-2,6-diaminopimelate | cytosol | 6.3.2.13 | k141_35_104 or k141_35_106 or k141_35_123 | -
UTP-glucose-1-phosphate uridylyltransferase (irreversible) | D-Glucose 1-phosphate + H+ + UTP → Diphosphate + UDPglucose | cytosol | 2.7.7.64, 2.7.7.9 | k141_17_58 | -
Glutamine-fructose-6-phosphate transaminase | D-Fructose 6-phosphate + L-Glutamine → D-Glucosamine 6-phosphate + L-Glutamate | cytosol | 2.6.1.16 | k141_56_305 | -
Phosphoglucosamine mutase | D-Glucosamine 1-phosphate ⇌ D-Glucosamine 6-phosphate | cytosol | 5.4.2.10 | k141_12_5 | -
Glutamate racemase | D-Glutamate ⇌ L-Glutamate | cytosol | 5.1.1.3 | k141_35_5 | -
Myo-inositol 1-phosphatase | H2O + 1D-myo-Inositol 1-phosphate → Myo-Inositol + Phosphate | cytosol | 3.1.3.25 | k141_57_20 | -
Undecaprenyl-diphosphatase | H2O + Undecaprenyl diphosphate → H+ + Phosphate + Undecaprenyl phosphate | cytosol | - | k141_16_37 or k141_17_70 | -
Undecaprenyl-diphosphatase (periplasm) | H2O + Undecaprenyl diphosphate → H+ + Phosphate + Undecaprenyl phosphate | extracellular space | - | k141_17_70 | -
GDP-mannose phyrophosphatase | GDP-D-mannose + H2O → GMP + 2 H+ + D-Mannose 1-phosphate | cytosol | 3.6.1.-, 3.6.1.21 | - | -
Mannose-1-phosphate guanylyltransferase (GDP) | GDP + H+ + D-Mannose 1-phosphate → GDP-D-mannose + Phosphate | cytosol | 2.7.7.22 | k141_33_98 | -

Genes: k141_47_89, k141_56_15, k141_56_85, k141_56_232, k141_33_38, k141_33_90, k141_28_121, k141_17_58, k141_56_305, k141_35_5, k141_33_98, k141_57_20, k141_35_105, k141_12_5, k141_35_104, k141_35_106, k141_35_123, k141_56_12, k141_35_108, k141_35_109, k141_58_155, k141_56_125, k141_16_37, k141_17_70